Fatty Acid Biosynthesis (SMP0448962)

Organism: Escherichia fergusonii ATCC 35469
Category: Metabolite Pathway / Metabolic
Propagated by homology from SMP0000919

Summary:
The fatty acid biosynthesis starts from acetyl-CoA reacting either with a holo-[acp] through a 3-oxoacyl-[acp] synthase 3 resulting in an acetyl-[acp] or react with hydrogen carbonate through an ATP driven acetyl-CoA carboxylase resulting in a malonyl-CoA. Malonyl-CoA reacts with a holo-acp] through a malonyl-CoA-ACP transacylase resulting in a malonyl-[acp]. This compound can react with a KASI protein resulting in an acetyl-[acp]. A malonyl-[acp] can also react with an acetyl-[acp] through KASI and KASII or with acetyl-CoA through a beta-ketoacyl-ACP synthase to produce an acetoacetyl-[acp]. An acetoacetyl-[acp] is also known as a 3-oxoacyl-[acp]. A 3-oxoacyl-[acp] is reduced through a NDPH mediated 3-oxoacyl-[acp] reductase resulting in a (3R)-3-hydroxyacyl-[acp] (R3 hydroxydecanoyl-[acp]) which can either join the fatty acid metabolism, be dehydrated by an 3R-hydroxymyristoyl-[acp] dehydratase to produce a trans-2-enoyl-[acp] or be dehydrated by a hydroxydecanoyl-[acp] to produce a trans-delta2 decenoyl-[acp]. Trans-2-enoyl-[acp] is reduced by a NADH driven enoyl-[acp] reductase resulting in a 2,3,4-saturated fatty acyl-[acp]. This product then reacts with malonyl-[acp] through KASI and KASII resulting in a holo-acyl carrier protein and a 3- oxoacyl-[acp]. Trans-delta2 decenoyl-[acp] reacts with a 3-hydroxydecanoyl-[acp] dehydrase producing a cis-delta 3-decenoyl-ACP. This product then reacts with KASI to produce a 3-oxo-cis-delta5-dodecenoyl-[acp], which in turn is reduced by a NADPH driven 3-oxoacyl-[acp] resulting in a 3R-hydroxy cis delta5-dodecenoyl-acp. This product is dehydrated by a (3R)-hydroxymyristoyl-[acp] dehydratase resulting in a trans-delta 3- cis-delta 5-dodecenoyl-[acp] which in turn is reduced by a NADH driven enoyl-[acp] reductase resulting in a cis-delta5-dodecenoyl-acp which becomes a metabolite of fatty acid metabolism